Cardiolipin Biosynthesis CL(14:0/i-14:0/i-16:0/i-24:0) (SMP0277607)

Organism: Mus musculus
Category: Metabolite Pathway / Metabolic

Reactions among these elements
1. Dihydroxyacetone phosphate + NADH => Glycerol 3-phosphate + NAD; catalysed by Glycerol-3-phosphate dehydrogenase [NAD(+)], cytoplasmic (Gpd1)
2. Tetradecanoyl-CoA  + Glycerol 3-phosphate => Coenzyme A + LysoPA(14:0/0:0); catalysed by Glycerol-3-phosphate acyltransferase (Gpam), glycerol-3-phosphate acyltransferase

Proteins
Glycerol-3-phosphate dehydrogenase [NAD(+)], cytoplasmic (Gpd1, P13707); Glycerol-3-phosphate dehydrogenase [NAD(+)], cytoplasmic (Gpd1, Q5DTS5); 1-Acyl-sn-glycerol-3-phosphate acyltransferase epsilon (Agpat5, Q9D1E8); 1-acyl-sn-glycerol-3-phosphate acyltransferase epsilon (Agpat5, Q8CGN6); Phosphatidate cytidylyltransferase 2 (Cds2, Q99L43); Phosphatidate cytidylyltransferase 2 (Cds2, Q6NSU1); CDP-diacylglycerol--glycerol-3-phosphate 3-phosphatidyltransferase, mitochondrial (Pgs1, Q8BHF7); CDP-diacylglycerol--glycerol-3-phosphate 3-phosphatidyltransferase, mitochondrial (Pgs1, Q8R4R7); Phosphatidylglycerophosphatase and protein-tyrosine phosphatase 1 (Ptpmt1, Q66GT5); Phosphatidylglycerophosphatase and protein-tyrosine phosphatase 1 (Ptpmt1, Q9D622); Glycerol-3-phosphate acyltransferase; Cardiolipin synthase

Genes in the diagram
Gpam, Crls1

Metabolites
CDP-DG(i-16:0/i-24:0); Coenzyme A; Cytidine monophosphate; Cytidine triphosphate; Dihydroxyacetone phosphate; Glycerol 3-phosphate; Hydrogen Ion; Isotetradecanoyl-CoA; LysoPA(14:0/0:0); NAD; NADH; PG(16:0/16:0); Phosphate; Pyrophosphate; Tetradecanoyl-CoA ; Water

Summary
Cardiolipin (CL) is an important component of the inner mitochondrial membrane where it constitutes about 20% of the total lipid composition. It is essential for the optimal function of numerous enzymes that are involved in mitochondrial energy metabolism (Wikipedia). Cardiolipin biosynthesis occurs mainly in the mitochondria, but there also exists an alternative synthesis route for CDP-diacylglycerol that takes place in the endoplasmic reticulum. This second route may supplement this pathway. All membrane-localized enzymes are coloured dark green in the image. First, dihydroxyacetone phosphate (or glycerone phosphate) from glycolysis is used by the cytosolic enzyme glycerol-3-phosphate dehydrogenase [NAD(+)] to synthesize sn-glycerol 3-phosphate. Second, the mitochondrial outer membrane enzyme glycerol-3-phosphate acyltransferase esterifies an acyl-group to the sn-1 position of sn-glycerol 3-phosphate to form 1-acyl-sn-glycerol 3-phosphate (lysophosphatidic acid or LPA). Third, the enzyme 1-acyl-sn-glycerol-3-phosphate acyltransferase converts LPA into phosphatidic acid (PA or 1,2-diacyl-sn-glycerol 3-phosphate) by esterifying an acyl-group to the sn-2 position of the glycerol backbone. PA is then transferred to the inner mitochondrial membrane to continue cardiolipin synthesis. Fourth, magnesium-dependent phosphatidate cytidylyltransferase catalyzes the conversion of PA into CDP-diacylglycerol. Fifth, CDP-diacylglycerol--glycerol-3-phosphate 3-phosphatidyltransferase synthesizes phosphatidylglycerophosphate (PGP). Sixth, phosphatidylglycerophosphatase and protein-tyrosine phosphatase dephosphorylates PGP to form phosphatidylglycerol (PG). Last, cardiolipin synthase catalyzes the synthesis of cardiolipin by transferring a phosphatidyl group from a second CDP-diacylglycerol to PG. It requires a divalent metal cation cofactor.

References
PMID 3027100, PMID 3755721, PMID 3015943, PMID 1721057, PMID 16682971, PMID 16141072